A KEGG organism pathway
Organism: Lysinibacillus fusiformis (Prokaryotes > Bacteria > Bacilli > Lysinibacillus)
Genes are placed on KEGG's reference pathway by orthology. The organism may not use every step.

Reaction sequence 1
(1) Sulfate => Adenylyl sulfate. ATP + Sulfate <=> Diphosphate + Adenylyl sulfate (R00529, EC 2.7.7.4). Catalysed by sulfate adenylyltransferase: sat (HR49_05335).
(2) Adenylyl sulfate => 3'-Phosphoadenylyl sulfate. ATP + Adenylyl sulfate <=> ADP + 3'-Phosphoadenylyl sulfate (R00509, EC 2.7.1.25). Catalysed by adenylylsulfate kinase: HR49_05340.
(3) 3'-Phosphoadenylyl sulfate => Sulfite. Thioredoxin + 3'-Phosphoadenylyl sulfate <=> Thioredoxin disulfide + Sulfite + Adenosine 3',5'-bisphosphate (R02021, EC 1.8.4.8). Catalysed by phosphoadenosine phosphosulfate reductase: HR49_05325.
(4) Sulfite => Hydrogen sulfide. Hydrogen sulfide + 3 NADP+ + 3 H2O <=> Sulfite + 3 NADPH + 3 H+ (R00858, EC 1.8.1.2). Catalysed by sulfite reductase (NADPH) flavoprotein alpha-component: HR49_05295; sulfite reductase (NADPH) hemoprotein beta-component: HR49_05300.

Further reactions
- Thiosulfate => Tetrathionate. 2 Thiosulfate + 2 Ferricytochrome c <=> Tetrathionate + 2 Ferrocytochrome c (R00029, EC 1.8.2.2). Catalysed by thiosulfate dehydrogenase: HR49_02175.
- Hydrogen sulfide => L-Cysteine. O-Acetyl-L-serine + Hydrogen sulfide <=> L-Cysteine + Acetate (R00897, EC 2.5.1.47). Catalysed by cysteine synthase: HR49_23385.

Other genes on the map
- HR49_18250: hypothetical protein [K16937; EC 1.8.5.2]

The pathway described above: Sulfur cycle - Lysinibacillus fusiformis
KEGG pathway lfu01320
Class: Pathway map

Sulfur is one of the six most common chemical elements CHNOPS that constitute living organisms. This map shows a biogeochemical cycle of sulfur compounds and how different microorganisms are responsible for chemical transformations under different environments including atmospheric, hydrospheric and lithospheric environments. Details of chemical reactions and responsible enzymes are shown in map00920 for Sulfur metabolism. Here chemical transformations are represented by KEGG modules, including sulfur reduction from elemental sulfur to hydrogen sulfide by sulfur-reducing bacteria and archaea, sulfide oxidation from hydrogen sulfide to elemental sulfur by sulfur-oxidizing phototrophs, sulfur oxidataion from thiosulfate to sulfate by sulfur-oxidizing chemotrophs, dissimilatory sulfate reduction by sulfate-reducing bacteria and archaea, and assimilatory sulfate reduction by both prokaryotes and eukaryotes excluding animals.

Modules complete in this genome
- Cysteine biosynthesis, serine => cysteine (M00021)
- Assimilatory sulfate reduction, sulfate => H2S (M00176)
